Arthrobacter_sp._FB24_SEED_model (yw595/SEED): Peptidoglycan biosynthesis
Organism: Arthrobacter sp. FB24
6 reactions and 5 genes.
The model file names no subsystems; reactions are grouped by the subsystem or pathway that their identifiers have in BiGG, VMH, KEGG or MetaCyc, so a group may be only a fragment of its pathway.

1. Undecaprenyl-diphosphate phosphohydrolase, EC 3.6.1.27
   H2O + Bactoprenyl diphosphate -> Phosphate + H+ + Undecaprenylphosphate  (cytosol)
   Genes: peg.2535

2. UDPMurAc(oyl-L-Ala-D-gamma-Glu-L-Lys-D-Ala-D-Ala):undecaprenyl-, EC 2.7.8.13
   Undecaprenylphosphate + UDP-N-acetylmuramoyl-L-alanyl-D-glutamyl-6-carboxy-L-lysyl-D-alanyl- D-alanine <-> UMP + Undecaprenyl-diphospho-N-acetylmuramoyl-L-alanyl-D-glutamyl-meso-2-6-diaminopimeloyl-D-alanyl-D-alanine  (cytosol)
   Genes: peg.1927

3. UDPMurAc(oyl-L-Ala-D-gamma-Glu-L-Lys-D-Ala-D-Ala):undecaprenyl-, EC 2.7.8.13
   Undecaprenylphosphate + UDPMurAc(oyl-L-Ala-D-gamma-Glu-L-Lys-D-Ala-D-Ala) <-> UMP + MurAc(oyl-L-Ala-D-gamma-Glu-L-Lys-D-Ala-D-Ala)-diphospho- undecaprenol  (cytosol)
   Genes: peg.1927

4. UDP-N-acetylglucosamine-N-acetylmuramyl-(pentapeptide)pyrophosphoryl-undecaprenol N-acetylglucosamine transferase, EC 2.4.1.227
   UDP-N-acetylglucosamine + MurAc(oyl-L-Ala-D-gamma-Glu-L-Lys-D-Ala-D-Ala)-diphospho- undecaprenol <-> UDP + Undecaprenyl-diphospho-N-acetylmuramoyl-(N-acetylglucosamine)-L-alanyl-gamma-D-glutamyl-L-lysyl-D-alanyl-D-alanine  (cytosol)
   Genes: peg.1930

5. Undecaprenyl-diphospho-N-acetylmuramoyl-(N-acetylglucosamine)-, EC 6.3.1.2
   ATP + NH3 + Undecaprenyl-diphospho-N-acetylmuramoyl-(N-acetylglucosamine)-L-alanyl-gamma-D-glutamyl-L-lysyl-D-alanyl-D-alanine -> ADP + Phosphate + H+ + Undecaprenyl-diphospho-N-acetylmuramoyl-(N-acetylglucosamine)-L-alanyl-D-isoglutaminyl-L-lysyl-D-alanyl-D-alanine  (cytosol)
   Genes: (peg.1961) or (peg.1953)

6. UDP-N-acetylglucosamine-N-acetylmuramyl-(pentapeptide)pyrophosphoryl-undecaprenol N-acetylglucosamine transferase, EC 2.4.1.227
   UDP-N-acetylglucosamine + Undecaprenyl-diphospho-N-acetylmuramoyl-L-alanyl-D-glutamyl-meso-2-6-diaminopimeloyl-D-alanyl-D-alanine <-> UDP + Undecaprenyl-diphospho-N-acetylmuramoyl--N-acetylglucosamine-L-ala-D-glu-meso-2-6-diaminopimeloyl-D-ala-D-ala  (cytosol)
   Genes: peg.1930

Genes: peg.1961, peg.1953, peg.1927, peg.2535, peg.1930